Marvinbryantia_formatexigens_I_52_DSM_14469 (TobyL98/RP2_gutFBA): genome-scale metabolic model of Marvinbryantia formatexigens
File Marvinbryantia_formatexigens_I_52_DSM_14469.mat in the GitHub repository TobyL98/RP2_gutFBA.
Stefania Magnusdottir, Almut Heinken, Laura Kutt, Dmitry Ravcheev, Eugen Bauer, Ines Thiele

The model has 1053 reactions, 963 metabolites and 775 genes. Metabolites by compartment: cytosol 842, extracellular space 121.

Subsystems (reactions, genes):
- Exchange/demand reaction: 129, 115
- Glycerophospholipid metabolism: 126, 16
- Transport, extracellular: 117, 127
- Fatty acid synthesis: 80, 6
- Nucleotide interconversion: 54, 35
- Glycolysis/gluconeogenesis: 32, 32
- Vitamin B12 metabolism: 31, 19
- Cell wall biosynthesis: 26, 24
- Pyrimidine synthesis: 25, 21
- Folate metabolism: 23, 16
- Starch and sucrose metabolism: 21, 29
- Valine, leucine, and isoleucine metabolism: 20, 12
- Peptide metabolism: 18, 3
- Pentose phosphate pathway: 18, 22
- Pyruvate metabolism: 17, 21
- Glycine, serine, alanine and threonine metabolism: 17, 17
- Pentose and glucuronate interconversions: 16, 20
- Arginine and Proline Metabolism: 14, 17
- Aminosugar metabolism: 13, 19
- Fatty acid oxidation: 13, 6
- Methionine and cysteine metabolism: 13, 19
- NAD metabolism: 13, 9
- Terpenoid backbone biosynthesis: 13, 10
- Histidine metabolism: 12, 10
- Purine synthesis: 11, 11
- Phenylalanine metabolism: 11, 11
- Purine catabolism: 10, 5
- Plant polysaccharide degradation: 10, 13
- Lysine metabolism: 9, 8
- Alanine and aspartate metabolism: 9, 12
- Fructose and mannose metabolism: 9, 11
- CoA synthesis: 8, 6
- Tryptophan metabolism: 8, 7
- Vitamin B6 metabolism: 7, 4
- Thiamine metabolism: 7, 8
- Pyrimidine catabolism: 7, 7
- Wood-Ljungdahl Pathway: 6, 0
- Urea cycle: 5, 6
- Heme synthesis: 5, 5
- Galactose metabolism: 5, 19
- Glutamate metabolism: 5, 9
- Unassigned: 5, 6
- Citric acid cycle: 4, 7
- Bile acid metabolism: 4, 1
- Nucleotide salvage pathway: 3, 2
- Cholesterol metabolism: 3, 2
- Vitamin B2 metabolism: 3, 4
- Nucleotide sugar metabolism: 3, 4
- Lipopolysaccharide biosynthesis: 3, 3
- Glyoxylate and dicarboxylate metabolism: 3, 5
- Tyrosine metabolism: 3, 3
- beta-Alanine metabolism: 2, 1
- Energy metabolism: 2, 19
- Biotin metabolism: 2, 3
- Nitrogen metabolism: 2, 1
- tRNA Charging: 2, 2
- Propanoate metabolism: 2, 2
- Aminobenzoate degradation: 1, 1
- Tropane, piperidine and pyridine alkaloid biosynthesis: 1, 0
- Glutathione metabolism: 1, 3
- Butanoate metabolism: 1, 1
- Benzoate degradation: 1, 6
- Methane metabolism: 1, 3
- Tetrahydrobiopterin metabolism: 1, 1
- Miscellaneous: 1, 1
- Squalene and cholesterol synthesis: 1, 1
- Oxidative phosphorylation: 1, 1
- Others: 1, 0
- ROS detoxification: 1, 2
- Sulfur metabolism: 1, 2
- Reactions with no subsystem: 1, 0

Biomass reaction biomass524: 0.020024 Nicotinamide adenine dinucleotide phosphate + 35.2379 Water + 0.30335 L-glutamate(1-) + 0.020024 acyl carrier protein + 0.020024 Coenzyme A + 0.020024 Nicotinamide adenine dinucleotide + 0.47573 Glycine + 40.0531 ATP + 0.065512 GTP + 0.30335 L-glutamine + 0.0098522 dTTP + 0.040362 CTP + 0.0098522 dATP + 0.0098522 dCTP + 0.0098522 dGTP + 0.17239 L-aspartate(1-) + 0.31096 L-alanine + 0.095242 L-histidine + 0.40383 L-leucine + 0.21715 L-threonine + 0.066193 L-cysteine + 0.22477 L-argininium(1+) + 0.17239 L-asparagine + 0.020024 calcium(2+) + 0.020024 potassium + 0.020024 sulfate + 0.020024 S-Adenosyl-L-methionine + 0.043607 UTP + 0.020024 Co2+ + 0.020024 Cu2+ + 0.37621 L-lysinium(1+) + 0.020024 Fe2+ + 0.020024 Fe3+ + 0.020024 Flavin adenine dinucleotide oxidized + 0.25191 L-serine + 0.13191 L-methionine + 0.20477 L-phenylalanine + 0.18715 L-proline + 0.12905 L-tyrosine + 0.3143 L-isoleucine + 0.020024 magnesium + 0.020024 Mn2+ + 0.016391 Undecaprenyl diphosphate + 0.016391 Peptidoglycan polymer (n subunits) + 0.020024 Pyridoxal 5'-phosphate + 0.020024 Riboflavin + 0.016391 minor teichoic acid (acetylgalactosamine glucose phosphate, n=30) + 0.063336 L-tryptophan + 0.35763 L-valine + 0.020024 Zinc + DNA replication + Protein biosynthesis + 0.020024 Chloride + RNA transcription => 40 proton + 39.98 hydrogenphosphate + 0.16341 Diphosphate + 40 ADP + 0.020024 apoprotein + Produced biomass + 0.016391 Peptidoglycan polymer (n-1 subunits)